Organism: Caenorhabditis elegans
Category: Metabolite Pathway / Metabolic

Description
A triglyceride (TG, triacylglycerol, TAG, or triacylglyceride) is an ester derived from glycerol and three fatty acids. Triglycerides are the main constituents of body fat in humans and other animals, as well as vegetable fat (Wikipedia). De novo biosynthesis of triglycerides is also known as the phosphatidic acid pathway. All membrane-localized enzymes are coloured dark green in the image. First, dihydroxyacetone phosphate (or glycerone phosphate) from glycolysis is used by the cytoplasmic enzyme glycerol-3-phosphate dehydrogenase [NAD(+)] to synthesize sn-glycerol 3-phosphate. Second, the mitochondrial outer membrane enzyme glycerol-3-phosphate acyltransferase esterifies an acyl-group to the sn-1 position of sn-glycerol 3-phosphate to form 1-acyl-sn-glycerol 3-phosphate (lysophosphatidic acid or LPA). The next three steps are localized to the endoplasmic reticulum membrane. The enzyme 1-acyl-sn-glycerol-3-phosphate acyltransferase converts LPA into phosphatidic acid (1,2-diacyl-sn-glycerol 3-phosphate) by esterifying an acyl-group to the sn-2 position of the glycerol backbone. Next, phosphatidate phosphatase catalyzes the conversion of phosphatidic acid into diacylglycerol. Last, the enzyme diacylglycerol O-acyltransferase synthesizes triacylglycerol from diacylglycerol and a fatty acyl-CoA.

Proteins
Probable glycerol-3-phosphate dehydrogenase 2 (gpdh-2, P34517); O-acyltransferase (mboa-2, Q9NCE1); LiPIN (Mammalian lipodystrophy associated) homolog (lpin-1, Q9XXT5); Putative 1-acyl-sn-glycerol-3-phosphate acyltransferase acl-1 (acl-1, Q93841); Probable glycerol-3-phosphate acyltransferase, mitochondrial (acl-6, Q22949)

Metabolites
Coenzyme A; DG(i-15:0/18:1(11Z)/0:0); Dihydroxyacetone phosphate; Glycerol 3-phosphate; Hydrogen Ion; Isopentadecanoyl-CoA; LPA(i-15:0/0:0); Meadoyl-CoA; NAD; NADH; PA(i-15:0/18:1(11Z)); Phosphate; TG(i-15:0/18:1(11Z)/20:3(5Z,8Z,11Z)); Water; cis-Vaccenoyl-CoA

Reactions
1. NADH + Dihydroxyacetone phosphate + Hydrogen Ion => NAD + Glycerol 3-phosphate; catalysed by Glycerol-3-phosphate dehydrogenase [NAD(+)], cytoplasmic (gpdh-2)
2. Isopentadecanoyl-CoA + Glycerol 3-phosphate => Coenzyme A + LPA(i-15:0/0:0); catalysed by Probable glycerol-3-phosphate acyltransferase, mitochondrial (acl-6)
3. Transport: LPA(i-15:0/0:0) [Mitochondrial Outer Membrane] => LPA(i-15:0/0:0) [Endoplasmic Reticulum Membrane]
4. LPA(i-15:0/0:0) + cis-Vaccenoyl-CoA => Coenzyme A + PA(i-15:0/18:1(11Z)); catalysed by Putative 1-acyl-sn-glycerol-3-phosphate acyltransferase acl-1 (acl-1)
5. Water + PA(i-15:0/18:1(11Z)) => DG(i-15:0/18:1(11Z)/0:0) + Phosphate; catalysed by LiPIN (Mammalian lipodystrophy associated) homolog (lpin-1)
6. DG(i-15:0/18:1(11Z)/0:0) + Meadoyl-CoA => Coenzyme A + TG(i-15:0/18:1(11Z)/20:3(5Z,8Z,11Z)); catalysed by O-acyltransferase (mboa-2)

Linked pathways
Glycolysis via Dihydroxyacetone phosphate

References
PMID 8944226, PMID 28978773, PMID 26121959, PMID 7906398, PMID 9851916, PMID 11171173

Pathway: De Novo Triacylglycerol Biosynthesis TG(i-15:0/18:1(11Z)/20:3(5Z,8Z,11Z)) (SMP0085674, PW086693)